357544.13 (emmamglass/PATHGENN): Drug metabolism - cytochrome P450
Organism: Helicobacter pylori HPAG1
3 reactions and 1 gene.
The model file names no subsystems; reactions are grouped by the subsystem or pathway that their identifiers have in BiGG, VMH, KEGG or MetaCyc, so a group may be only a fragment of its pathway.
The model names genes by KEGG entries, such as hya:HY04AAS1_1631. These are probably homologs, not this organism's own genes.

1. 2-phenyl-1,3-propanediol monocarbamate:NAD+ oxidoreductase (rxn11834_c), EC 1.1.1.1
   2-Phenyl-1,3-propanediol monocarbamate + NAD <=> 3-Carbamoyl-2-phenylpropionaldehyde + NADH + H+  (cytosol)
   Genes: hya:HY04AAS1_1631

2. 4-hydroxy-5-phenyltetrahydro-1,3-oxazin-2-one:NAD+ oxidoreductase (rxn11838_c), EC 1.1.1.1
   4-Hydroxy-5-phenyltetrahydro-1,3-oxazin-2-one + NAD => 5-Phenyl-1,3-oxazinane-2,4-dione + NADH + H+  (cytosol)
   Genes: hya:HY04AAS1_1631

3. alcophosphamide:NAD+ oxidoreductase (rxn11809_c), EC 1.1.1.1
   Aldophosphamide + NADH + H+ <=> Alcophosphamide + NAD  (cytosol)
   Genes: hya:HY04AAS1_1631